Cell wall biosynthesis in Campylobacter jejuni subsp jejuni 2008 894
Subsystem of AGORA2 Campylobacter jejuni subsp jejuni 2008 894, a genome-scale metabolic model of Campylobacter jejuni subsp jejuni 2008 894, version 2.01. It holds 25 reactions and 30 genes.

1. R07384 (CDPEAS)
   CMP + 2 proton + Plasmenylethanolamine ⇌ 1-Alkenyl-2-acylglycerol + CDP-ethanolamine(1-)  (cytosol)
   Genes: WP_002881164.1 or CJE146_RS08405
   MetaNetX MNXR17268

2. Ethanolamine ammonia-lyase (ETHAAL), EC 4.3.1.7
   Ethanolamine → Acetaldehyde + Ammonium  (cytosol)
   Genes: WP_002877716.1 or CJE146_RS07535 or WP_002892895.1 or WP_002877927.1 or CJE146_RS02855
   Rhea 15316; KEGG R00749; MetaNetX MNXR97968

3. glucosamine-1-phosphate N-acetyltransferase (G1PACT), EC 2.3.1.157
   Acetyl-CoA + D-Glucosamine 1-phosphate → N-Acetyl-D-glucosamine 1-phosphate + Coenzyme A + proton  (cytosol)
   Genes: 889251.3.632_5_4.peg
   MetaNetX MNXR2417

4. glutamine synthetase (uaaAgld) (GLNSP1), EC 6.3.1.2
   ATP + Ammonium + Undecaprenyl-diphospho-N-acetylmuramoyl-(N-acetylglucosamine)-L-alanyl-D-glutamyl-L-lysyl-D-alanyl-D-alanine → ADP + proton + hydrogenphosphate + Undecaprenyl-diphospho-N-acetylmuramoyl-(N-acetylglucosamine)-L-alanyl-D-glutaminyl-L-lysyl-D-alanyl-D-alanine  (cytosol)
   Genes: CJE146_RS02010
   MetaNetX MNXR83019

5. Hexadecanoyl(palmitoyl)-glycerol-3-phosphate O-acyltransferase (HDG3PACT)
   Glycerol 3-phosphate + fa6coa,Iso-C16:0 CoA Isohexadecanoyl-CoA ⇌ 1-hexadecanoyl-sn-glycerol 3-phosphate + Coenzyme A  (cytosol)
   Genes: WP_002860289.1 or (CJE146_RS03100 and CJE146_RS03235)
   MetaNetX MNXR80496

6. phosphoglucosamine mutase (PGAMT), EC 5.4.2.10
   D-Glucosamine 1-phosphate ⇌ D-Glucosamine 6-phosphate  (cytosol)
   Genes: 889251.3.1028_3.peg or 889251.3.1093_3.peg
   MetaNetX MNXR4183

7. Stearoyl-glycerol-3-phosphate O-acyltransferase (SGAT)
   Glycerol 3-phosphate + Stearoyl-CoA (n-C18:0CoA) → 1-octadecanoyl-sn-glycerol 3-phosphate + Coenzyme A  (cytosol)
   Genes: WP_002860289.1 or (CJE146_RS03100 and CJE146_RS03235)
   MetaNetX MNXR92341

8. Tetradecanoyl-CoA(myristoyl)-glycerol-3-phosphate O-acyltransferase (TDG3PACT)
   Glycerol 3-phosphate + Tetradecanoyl-CoA (n-C14:0CoA) ⇌ 1-tetradecanoyl-sn-glycerol 3-phosphate + Coenzyme A  (cytosol)
   Genes: WP_002860289.1 or (CJE146_RS03100 and CJE146_RS03235)
   MetaNetX MNXR28660

9. DTDP-4-Dehydrorhamnose 3, 5-Epimerase (TDPDRE), EC 5.1.3.13
   dTDP-4-dehydro-6-deoxy-alpha-D-glucose(2-) → dTDP-4-dehydro-6-deoxy-L-mannose(2-)  (cytosol)
   Genes: WP_002893031.1 or CJE146_RS02260
   MetaNetX MNXR74752

10. UDP-N-acetylenolpyruvoylglucosamine reductase (UAPGR), EC 1.1.1.158
   proton + Nicotinamide adenine dinucleotide phosphate - reduced + UDP-N-acetyl-3-O-(1-carboxyvinyl)-D-glucosamine → Nicotinamide adenine dinucleotide phosphate + UDP-N-acetylmuramate  (cytosol)
   Genes: CJE146_RS07180 or WP_002864879.1
   MetaNetX MNXR55988

11. UDP-N-acetylmuramoyl-L-alanine synthetase (UAMAS), EC 6.3.2.8
   L-alanine + ATP + UDP-N-acetylmuramate → ADP + proton + hydrogenphosphate + UDP-N-acetylmuramoyl-L-alanine  (cytosol)
   Genes: CJE146_RS06350
   MetaNetX MNXR55986

12. UDP-N-acetylmuramoyl-L-alanyl-D-glutamate synthetase (UAMAGS), EC 6.3.2.9
   ATP + D-Glutamate + UDP-N-acetylmuramoyl-L-alanine → ADP + proton + hydrogenphosphate + UDP-N-acetylmuramoyl-L-alanyl-D-glutamate  (cytosol)
   Genes: WP_002881163.1 or CJE146_RS08410
   MetaNetX MNXR5205

13. UDP-N-acetylmuramoyl-L-alanyl-D-glutamate:L-lysine ligase (AMAGLL)
   ATP + L-lysine + UDP-N-acetylmuramoyl-L-alanyl-D-glutamate ⇌ ADP + proton + hydrogenphosphate + UDP-N-acetylmuramoyl-L-alanyl-alpha-D-glutamyl-L-lysine  (cytosol)
   Genes: WP_002892726.1 or CJE146_RS03830

14. UDP-N-acetylmuramoyl-L-alanyl-D-glutamyl-meso-2,6-diaminopimelate synthetase (UAAGDS), EC 6.3.2.13
   meso-2,6-Diaminoheptanedioate + ATP + UDP-N-acetylmuramoyl-L-alanyl-D-glutamate → ADP + proton + hydrogenphosphate + UDP-N-acetylmuramoyl-L-alanyl-D-gamma-glutamyl-meso-2,6-diaminopimelate  (cytosol)
   Genes: CJE146_RS06985
   MetaNetX MNXR5186

15. UDP-N-acetylmuramoyl-L-alanyl-D-glutamyl-meso-2,6-diaminopimeloyl-D-alanyl-D-alanine synthetase (UGMDDS), EC 6.3.2.15
   D-Alanyl-D-alanine + ATP + UDP-N-acetylmuramoyl-L-alanyl-D-gamma-glutamyl-meso-2,6-diaminopimelate → ADP + proton + hydrogenphosphate + UDP-N-acetylmuramoyl-L-alanyl-D-glutamyl-meso-2,6-diaminopimeloyl-D-alanyl-D-alanine  (cytosol)
   MetaNetX MNXR5251

16. phospho-N-acetylmuramoyl-pentapeptide-transferase (meso-2,6-diaminopimelate) (PAPPT3), EC 2.7.8.13
   Undecaprenyl phosphate + UDP-N-acetylmuramoyl-L-alanyl-D-glutamyl-meso-2,6-diaminopimeloyl-D-alanyl-D-alanine → Undecaprenyl-diphospho-N-acetylmuramoyl-L-alanyl-D-glutamyl-meso-2,6-diaminopimeloyl-D-alanyl-D-alanine + UMP  (cytosol)
   Genes: CJE146_RS08405 or WP_002881164.1
   MetaNetX MNXR4101

17. UDP-N-acetylglucosamine-N-acetylmuramyl-(pentapeptide)pyrophosphoryl-undecaprenol N-acetylglucosamine transferase (UAGPT3), EC 2.4.1.227
   UDP-N-acetyl-alpha-D-glucosamine(2-) + Undecaprenyl-diphospho-N-acetylmuramoyl-L-alanyl-D-glutamyl-meso-2,6-diaminopimeloyl-D-alanyl-D-alanine → proton + Undecaprenyl-diphospho-N-acetylmuramoyl-(N-acetylglucosamine)-L-ala-D-glu-meso-2,6-diaminopimeloyl-D-ala-D-ala + UDP  (cytosol)
   Genes: CJE146_RS06280 or WP_002866070.1
   MetaNetX MNXR55985

18. glutamine synthetase (uaagmda) (GLNSP3), EC 6.3.1.2
   ATP + Ammonium + Undecaprenyl-diphospho-N-acetylmuramoyl-(N-acetylglucosamine)-L-ala-D-glu-meso-2,6-diaminopimeloyl-D-ala-D-ala → ADP + proton + hydrogenphosphate + Undecaprenyl-diphospho-N-acetylmuramoyl-(N-acetylglucosamine)-L-alanyl-D-glutaminyl-meso-2,6-diaminopimeloyl-D-alanyl-D-alanine  (cytosol)
   Genes: CJE146_RS02010
   MetaNetX MNXR83021

19. Peptidoglycan subunit synthesis (PEPGLY)
   Peptidoglycan polymer (n-1 subunits) + proton + Undecaprenyl-diphospho-N-acetylmuramoyl-(N-acetylglucosamine)-L-ala-D-glu-meso-2,6-diaminopimeloyl-D-ala-D-ala → Peptidoglycan polymer (n subunits) + Carbon dioxide + Undecaprenyl diphosphate  (cytosol)
   Genes: CJE146_RS01095
   MetaNetX MNXR67415

20. undecaprenyl-diphosphatase (UDCPDP), EC 3.6.1.27
   Water + Undecaprenyl diphosphate → proton + hydrogenphosphate + Undecaprenyl phosphate  (cytosol)
   Genes: CJE146_RS04155
   MetaNetX MNXR55989

21. phospho-N-acetylmuramoyl-pentapeptide-transferase (gamma-glutamate) (PAPPT2), EC 2.7.8.13
   UDP-N-acetylmuramoyl-L-alanyl-gamma-D-glutamyl-L-lysyl-D-alanyl-D-alanine + Undecaprenyl phosphate → Undecaprenyl-diphospho-N-acetylmuramoyl-L-alanyl-gamma-D-glutamyl-L-lysyl-D-alanyl-D-alanine + UMP  (cytosol)
   Genes: WP_002881164.1 or CJE146_RS08405
   MetaNetX MNXR55822

22. UDP-N-acetylglucosamine-N-acetylmuramyl-(pentapeptide)pyrophosphoryl-undecaprenol N-acetylglucosamine transferase (UAGPT2), EC 2.4.1.227
   Undecaprenyl-diphospho-N-acetylmuramoyl-L-alanyl-gamma-D-glutamyl-L-lysyl-D-alanyl-D-alanine + UDP-N-acetyl-alpha-D-glucosamine(2-) → proton + Undecaprenyl-diphospho-N-acetylmuramoyl-(N-acetylglucosamine)-L-alanyl-gamma-D-glutamyl-L-lysyl-D-alanyl-D-alanine + UDP  (cytosol)
   Genes: CJE146_RS06280 or WP_002866070.1
   MetaNetX MNXR55984

23. glutamine synthetase (uaaGgla) (GLNSP2), EC 6.3.1.2
   ATP + Ammonium + Undecaprenyl-diphospho-N-acetylmuramoyl-(N-acetylglucosamine)-L-alanyl-gamma-D-glutamyl-L-lysyl-D-alanyl-D-alanine → ADP + proton + hydrogenphosphate + Undecaprenyl-diphospho-N-acetylmuramoyl-(N-acetylglucosamine)-L-alanyl-D-isoglutaminyl-L-lysyl-D-alanyl-D-alanine  (cytosol)
   Genes: CJE146_RS02010
   MetaNetX MNXR83020

24. Undecaprenyl diphosphate synthase (UDCPDPS), EC 2.5.1.31
   Farnesyl diphosphate + 8 Isopentenyl diphosphate → 8 Diphosphate + Undecaprenyl diphosphate  (cytosol)
   Genes: CJE146_RS05180
   MetaNetX MNXR55990

25. URFGTT, EC 2.1.1.-
   2-Octaprenyl-6-methoxy-1,4-benzoquinone + S-Adenosyl-L-methionine → 2-Octaprenyl-3-methyl-6-methoxy-1,4-benzoquinone + S-Adenosyl-L-homocysteine + proton  (cytosol)
   Genes: 889251.3.1062_13.peg
   MetaNetX MNXR56039